agita_genomic (mishakula-group/Dechloromonas_agitata_GSM): sporopollenin precursors biosynthesis
Organism: an organism or community that the file does not name
28 reactions and 2 genes.

reaction | equation | compartment | EC | gene rule | PMID
Oleoyl-CoA hydrolase | H2O-c0 + Oleoyl-CoA-c0 → H+-c0 + CoA-c0 + Oleate-c0 | cytosol | 3.1.2.2 | - | -
Butanoate:CoA ligase (AMP-forming) | ATP-c0 + CoA-c0 + Butyrate → PPi-c0 + H+-c0 + AMP-c0 + Butyryl-CoA-c0 | cytosol | 6.2.1.3 | NZ_KI912532_1_2278586_2280244 or NZ_KI912532_1_615450_613840 | -
fatty-acid--CoA ligase (Iso-C16:1) | ATP-c0 + CoA-c0 + Fatty acid (Iso-C16-c0 ⇌ PPi-c0 + H+-c0 + AMP-c0 + Iso-C16:1 CoA | cytosol | 6.2.1.3 | NZ_KI912532_1_2278586_2280244 or NZ_KI912532_1_615450_613840 | -
fatty-acid--CoA ligase (anteiso-C17:1) | ATP-c0 + CoA-c0 + Fatty acid (Anteiso-C17-c0 ⇌ PPi-c0 + H+-c0 + AMP-c0 + Anteiso-C17:1 CoA | cytosol | 6.2.1.3 | NZ_KI912532_1_2278586_2280244 or NZ_KI912532_1_615450_613840 | -
fatty-acid--CoA ligase (Iso-C17:1) | ATP-c0 + CoA-c0 + Fatty acid (Iso-C17-c0 ⇌ PPi-c0 + H+-c0 + AMP-c0 + Iso-C17:1 CoA | cytosol | 6.2.1.3 | NZ_KI912532_1_2278586_2280244 or NZ_KI912532_1_615450_613840 | -
Palmitate:CoA ligase (AMP-forming) | ATP-c0 + CoA-c0 + Palmitate-c0 → PPi-c0 + H+-c0 + AMP-c0 + Palmitoyl-CoA-c0 | cytosol | 6.2.1.3 | NZ_KI912532_1_2278586_2280244 or NZ_KI912532_1_615450_613840 | -
Palmitoyl-CoA hydrolase | H2O-c0 + Palmitoyl-CoA-c0 → H+-c0 + CoA-c0 + Palmitate-c0 | cytosol | 3.1.2.2 | - | -
FACOAL170(anteiso) | ATP-c0 + CoA-c0 + fa12 → PPi-c0 + AMP-c0 + fa12coa | cytosol | 6.2.1.3 | NZ_KI912532_1_2278586_2280244 or NZ_KI912532_1_615450_613840 | -
FACOAL170(ISO) | ATP-c0 + CoA-c0 + fa11 → PPi-c0 + AMP-c0 + fa11coa | cytosol | 6.2.1.3 | NZ_KI912532_1_2278586_2280244 or NZ_KI912532_1_615450_613840 | -
acyl-coenzyme A ligase | ATP-c0 + CoA-c0 + Myristic acid → PPi-c0 + H+-c0 + AMP-c0 + Myristoyl-CoA-c0 | cytosol | 6.2.1.3 | NZ_KI912532_1_2278586_2280244 or NZ_KI912532_1_615450_613840 | -
myristoyl-CoA hydrolase | H2O-c0 + Myristoyl-CoA-c0 → H+-c0 + CoA-c0 + Myristic acid | cytosol | 3.1.2.2 | - | -
fatty-acid-CoA ligase (decanoate transport via vectoral Co-A coupling) | ATP-c0 [cytosol] + CoA-c0 [cytosol] + H+-e0 [extracellular] + Decanoate [extracellular] → PPi-c0 [cytosol] + 2 H+-c0 [cytosol] + AMP-c0 [cytosol] + Decanoyl-CoA-c0 [cytosol] | several | 6.2.1.3 | NZ_KI912532_1_2278586_2280244 or NZ_KI912532_1_615450_613840 | -
decanoyl-CoA hydrolase | H2O-c0 + Decanoyl-CoA-c0 → H+-c0 + CoA-c0 + Decanoate | cytosol | 3.1.2.2 | - | -
fatty-acid-CoA ligase (dodecanoate transport via vectoral Co-A coupling) | ATP-c0 [cytosol] + CoA-c0 [cytosol] + H+-e0 [extracellular] + ddca [extracellular] → PPi-c0 [cytosol] + 2 H+-c0 [cytosol] + AMP-c0 [cytosol] + Lauroyl-CoA-c0 [cytosol] | several | 6.2.1.3 | NZ_KI912532_1_2278586_2280244 or NZ_KI912532_1_615450_613840 | -
lauroyl-CoA hydrolase | H2O-c0 + Lauroyl-CoA-c0 → H+-c0 + CoA-c0 + ddca | cytosol | 3.1.2.2 | - | -
fatty-acid-CoA ligase (tetradecanoate transport via vectoral Co-A coupling) | ATP-c0 [cytosol] + CoA-c0 [cytosol] + H+-e0 [extracellular] + Myristic acid [extracellular] → PPi-c0 [cytosol] + 2 H+-c0 [cytosol] + AMP-c0 [cytosol] + Myristoyl-CoA-c0 [cytosol] | several | 6.2.1.3 | NZ_KI912532_1_2278586_2280244 or NZ_KI912532_1_615450_613840 | -
fatty-acid-CoA ligase (tetradecenoate transport via vectoral Co-A coupling) | ATP-c0 [cytosol] + CoA-c0 [cytosol] + H+-e0 [extracellular] + tetradecenoate [extracellular] → PPi-c0 [cytosol] + H+-c0 [cytosol] + AMP-c0 [cytosol] + Tetradecenoyl-CoA [cytosol] | several | 6.2.1.3 | NZ_KI912532_1_2278586_2280244 or NZ_KI912532_1_615450_613840 | -
fatty-acid-CoA ligase (hexadecanoate transport via vectoral Co-A coupling) | ATP-c0 [cytosol] + CoA-c0 [cytosol] + H+-e0 [extracellular] + Palmitate-e0 [extracellular] → PPi-c0 [cytosol] + 2 H+-c0 [cytosol] + AMP-c0 [cytosol] + Palmitoyl-CoA-c0 [cytosol] | several | 6.2.1.3 | NZ_KI912532_1_2278586_2280244 or NZ_KI912532_1_615450_613840 | -
fatty-acid-CoA ligase (hexadecenoate transport via vectoral Co-A coupling) | ATP-c0 [cytosol] + CoA-c0 [cytosol] + H+-e0 [extracellular] + hexadecenoate [extracellular] → PPi-c0 [cytosol] + H+-c0 [cytosol] + AMP-c0 [cytosol] + Hexadecenoyl-CoA [cytosol] | several | 6.2.1.3 | NZ_KI912532_1_2278586_2280244 or NZ_KI912532_1_615450_613840 | -
fatty-acid-CoA ligase (octadecanoate transport via vectoral Co-A coupling) | ATP-c0 [cytosol] + CoA-c0 [cytosol] + H+-e0 [extracellular] + ocdca-e0 [extracellular] → PPi-c0 [cytosol] + 2 H+-c0 [cytosol] + AMP-c0 [cytosol] + strcoa-c0 [cytosol] | several | 6.2.1.3 | NZ_KI912532_1_2278586_2280244 or NZ_KI912532_1_615450_613840 | -
Stearoyl-CoA hydrolase | H2O-c0 + strcoa-c0 → H+-c0 + CoA-c0 + ocdca-c0 | cytosol | 3.1.2.2 | - | -
fatty-acid-CoA ligase (octadecenoate transport via vectoral Co-A coupling) | ATP-c0 [cytosol] + CoA-c0 [cytosol] + H+-e0 [extracellular] + octadecenoate [extracellular] → PPi-c0 [cytosol] + H+-c0 [cytosol] + AMP-c0 [cytosol] + Octadecenoyl-CoA [cytosol] | several | 6.2.1.3 | NZ_KI912532_1_2278586_2280244 or NZ_KI912532_1_615450_613840 | -
fatty-acid-CoA ligase (hexanoate transport via vectoral Co-A coupling) | ATP-c0 [cytosol] + CoA-c0 [cytosol] + H+-e0 [extracellular] + Hexanoate-e0 [extracellular] → PPi-c0 [cytosol] + 2 H+-c0 [cytosol] + AMP-c0 [cytosol] + Hexanoyl-CoA [cytosol] | several | 6.2.1.3 | NZ_KI912532_1_2278586_2280244 or NZ_KI912532_1_615450_613840 | -
fatty-acid-CoA ligase (octanoate transport via vectoral Co-A coupling) | ATP-c0 [cytosol] + CoA-c0 [cytosol] + H+-e0 [extracellular] + octanoate-e0 [extracellular] → PPi-c0 [cytosol] + 2 H+-c0 [cytosol] + AMP-c0 [cytosol] + Octanoyl-CoA-c0 [cytosol] | several | 6.2.1.3 | NZ_KI912532_1_2278586_2280244 or NZ_KI912532_1_615450_613840 | -
octanoyl-CoA ligase | ATP-c0 + CoA-c0 + octanoate-c0 → PPi-c0 + H+-c0 + AMP-c0 + Octanoyl-CoA-c0 | cytosol | 6.2.1.3 | NZ_KI912532_1_2278586_2280244 or NZ_KI912532_1_615450_613840 | -
acyl-coenzyme A ligase | ATP-c0 + CoA-c0 + ocdca-c0 → PPi-c0 + H+-c0 + AMP-c0 + strcoa-c0 | cytosol | 6.2.1.3 | NZ_KI912532_1_2278586_2280244 or NZ_KI912532_1_615450_613840 | -
acyl-coenzyme A ligase | ATP-c0 + CoA-c0 + ddca → PPi-c0 + H+-c0 + AMP-c0 + Lauroyl-CoA-c0 | cytosol | 6.2.1.3 | NZ_KI912532_1_2278586_2280244 or NZ_KI912532_1_615450_613840 | -
fatty-acid--CoA ligase (decanoate), peroxisomal | ATP-c0 + CoA-c0 + Decanoate → PPi-c0 + H+-c0 + AMP-c0 + Decanoyl-CoA-c0 | cytosol | 6.2.1.3 | NZ_KI912532_1_2278586_2280244 or NZ_KI912532_1_615450_613840 | -

Genes: NZ_KI912532_1_2278586_2280244, NZ_KI912532_1_615450_613840